# Biosynthesis of secondary metabolites - Hyaena hyaena (striped hyena) (part 2 of 3)
KEGG pathway hhv01110
Organism: Hyaena hyaena (striped hyena) (Eukaryotes > Animals > Mammals > Carnivora)
Derived from the reference map by orthology, which does not show that the pathway is active here.

Further reactions
Pyruvate <=> Acetyl-CoA. Pyruvate + CoA + NAD+ <=> Acetyl-CoA + CO2 + NADH + H+ (R00209, EC 1.2.1.104). Catalysed by pyruvate dehydrogenase E1 component subunit alpha: PDHA2 (120237853), PDHA1 (120241963); pyruvate dehydrogenase E1 component subunit beta: PDHB (120238617); dihydrolipoyl dehydrogenase: DLD; pyruvate dehydrogenase E2 component (dihydrolipoyllysine-residue acetyltransferase): DLAT (120229877).
Oxaloacetate <=> Phosphoenolpyruvate. GTP + Oxaloacetate <=> GDP + Phosphoenolpyruvate + CO2 (R00431, EC 4.1.1.32). Catalysed by phosphoenolpyruvate carboxykinase (GTP): PCK1 (120234850), PCK2 (120247034).
Oxaloacetate <=> Phosphoenolpyruvate. ITP + Oxaloacetate <=> IDP + Phosphoenolpyruvate + CO2 (R00726, EC 4.1.1.32). Catalysed by phosphoenolpyruvate carboxykinase (GTP): PCK1, PCK2.
Sinapyl alcohol <=> Syringyl lignin (R03919, EC 1.11.1.7). Catalysed by peroxiredoxin 6: PRDX6 (120238579).
3,4-Dihydroxy-L-phenylalanine <=> Dopamine. 3,4-Dihydroxy-L-phenylalanine <=> Dopamine + CO2 (R02080, EC 4.1.1.28). Catalysed by aromatic-L-amino-acid/L-tryptophan decarboxylase: DDC.
Dopamine <=> 3,4-Dihydroxyphenylacetaldehyde. Dopamine + H2O + Oxygen <=> 3,4-Dihydroxyphenylacetaldehyde + Ammonia + Hydrogen peroxide (R04300, EC 1.4.3.21, 1.4.3.4). Catalysed by monoamine oxidase: MAOA (120245055), MAOB (120245059); primary-amine oxidase: AOC3 (120226090), 120227696, 120227699.
L-Tyrosine <=> 3-(4-Hydroxyphenyl)pyruvate. L-Tyrosine + H2O + Oxygen <=> 3-(4-Hydroxyphenyl)pyruvate + Ammonia + Hydrogen peroxide (R00729, EC 1.4.3.2). Catalysed by L-amino-acid oxidase: 120236036, IL4I1 (120240706).
L-Tyrosine <=> 3,4-Dihydroxy-L-phenylalanine. L-Tyrosine + Oxygen <=> 3,4-Dihydroxy-L-phenylalanine + H2O (R00731, EC 1.14.18.1). Catalysed by tyrosinase: TYR (120246243).
L-Tyrosine <=> 3-(4-Hydroxyphenyl)pyruvate. L-Tyrosine + 2-Oxoglutarate <=> 3-(4-Hydroxyphenyl)pyruvate + L-Glutamate (R00734, EC 2.6.1.1, 2.6.1.5). Catalysed by tyrosine aminotransferase: TAT; aspartate aminotransferase, cytoplasmic: 120224806, GOT1L1; aspartate aminotransferase, mitochondrial: GOT2.
L-Tyrosine <=> Tyramine. L-Tyrosine <=> Tyramine + CO2 (R00736, EC 4.1.1.28). Catalysed by aromatic-L-amino-acid/L-tryptophan decarboxylase: DDC.
Tyramine <=> Dopamine. Tyramine + Oxygen + NADH + H+ <=> Dopamine + NAD+ + H2O (R02383, EC 1.14.18.1). Catalysed by tyrosinase: TYR.
L-Tyrosine <=> 3,4-Dihydroxy-L-phenylalanine. L-Tyrosine + Tetrahydrobiopterin + Oxygen <=> 3,4-Dihydroxy-L-phenylalanine + 4a-Hydroxytetrahydrobiopterin (R07212, EC 1.14.16.2). Catalysed by tyrosine 3-monooxygenase: TH (120226898).
Coniferyl alcohol <=> Guaiacyl lignin (R02596, EC 1.11.1.7). Catalysed by peroxiredoxin 6: PRDX6.
4-Coumaryl alcohol <=> p-Hydroxyphenyl lignin (R04007, EC 1.11.1.7). Catalysed by peroxiredoxin 6: PRDX6.
Dimethylallyl diphosphate <=> tRNA containing 6-isopentenyladenosine. Dimethylallyl diphosphate + tRNA adenine <=> Diphosphate + tRNA containing 6-isopentenyladenosine (R01122, EC 2.5.1.75). Catalysed by tRNA dimethylallyltransferase: TRIT1 (120247885).
Menaquinone <=> Menaquinol. Menaquinone + H+ + NADH <=> Menaquinol + NAD+ (R02964, EC 1.6.5.2). Catalysed by NAD(P)H dehydrogenase (quinone): NQO1 (120223266).
Menaquinol <=> 2,3-Epoxymenaquinone. 2,3-Epoxymenaquinone + Gla protein + H2O <=> Menaquinol + Gla protein precursor + CO2 + Oxygen (R09991, EC 4.1.1.90). Catalysed by vitamin K-dependent gamma-carboxylase: GGCX (120220500).
Menaquinone <=> 2,3-Epoxymenaquinone. 2,3-Epoxymenaquinone + Dithiothreitol <=> Menaquinone + Oxidized dithiothreitol + H2O (R09992, EC 1.17.4.4). Catalysed by vitamin-K-epoxide reductase (warfarin-sensitive): VKORC1L1 (120235669), VKORC1 (120242261).
Phylloquinol <=> Phylloquinone. Phylloquinone + NADH + H+ <=> Phylloquinol + NAD+ (R03816, EC 1.6.5.2). Catalysed by NAD(P)H dehydrogenase (quinone): NQO1.
Phylloquinone <=> Vitamin K1 epoxide. Phylloquinone + Oxidized dithiothreitol + H2O <=> Vitamin K1 epoxide + Dithiothreitol (R03511, EC 1.17.4.4). Catalysed by vitamin-K-epoxide reductase (warfarin-sensitive): VKORC1L1, VKORC1.
Phylloquinol <=> Vitamin K1 epoxide. Gla protein + Vitamin K1 epoxide + H2O <=> Gla protein precursor + Phylloquinol + CO2 + Oxygen (R05144, EC 4.1.1.90). Catalysed by vitamin K-dependent gamma-carboxylase: GGCX.
L-Histidine <=> Histamine. L-Histidine <=> Histamine + CO2 (R01167, EC 4.1.1.22). Catalysed by histidine decarboxylase: HDC (120235025).
2-Oxoglutarate <=> Succinyl-CoA. 2-Oxoglutarate + CoA + NAD+ <=> Succinyl-CoA + CO2 + NADH + H+ (R08549, EC 1.2.1.105). Catalysed by 2-oxoglutarate dehydrogenase E1 component: OGDHL (120232823), OGDH (120238926); dihydrolipoyl dehydrogenase: DLD; 2-oxoglutarate dehydrogenase E2 component (dihydrolipoamide succinyltransferase): DLST (120231941).
L-Glutamate <=> L-Glutamyl 5-phosphate. ATP + L-Glutamate <=> ADP + L-Glutamyl 5-phosphate (R00239, EC 2.7.2.11). Catalysed by delta-1-pyrroline-5-carboxylate synthetase: ALDH18A1 (120230607).
L-Glutamate <=> N-Acetyl-L-glutamate. Acetyl-CoA + L-Glutamate <=> CoA + N-Acetyl-L-glutamate (R00259, EC 2.3.1.1). Catalysed by N-acetylglutamate synthase: NAGS (120222897).
Uroporphyrinogen I <=> Coproporphyrinogen I. Uroporphyrinogen I <=> Coproporphyrinogen I + 4 CO2 (R04972, EC 4.1.1.37). Catalysed by uroporphyrinogen decarboxylase: UROD.
Coproporphyrinogen III <=> Coproporphyrin III. Coproporphyrinogen III + 3 Oxygen <=> Coproporphyrin III + 3 Hydrogen peroxide (R04178, EC 1.3.3.15). Catalysed by protoporphyrinogen/coproporphyrinogen III oxidase: PPOX.
Heme <=> Biliverdin. Heme + 3 [Reduced NADPH---hemoprotein reductase] + 3 Oxygen <=> Biliverdin + CO + Fe2+ + 3 [Oxidized NADPH---hemoprotein reductase] + 3 H2O (R00311, EC 1.14.14.18). Catalysed by heme oxygenase 1: HMOX1 (120230746); heme oxygenase 2: HMOX2 (120236449).
Heme <=> Heme O. Heme + H2O + trans,trans-Farnesyl diphosphate <=> Heme O + Diphosphate (R07411, EC 2.5.1.141). Catalysed by heme o synthase: 120228746.
Heme O <=> Heme A. Heme O + H2O + 2 Acceptor <=> Heme A + 2 Reduced acceptor (R07412, EC 1.17.99.9). Catalysed by heme a synthase: COX15 (120243175).
3-Phospho-D-glycerate <=> 3-Phospho-D-glyceroyl phosphate. ATP + 3-Phospho-D-glycerate <=> ADP + 3-Phospho-D-glyceroyl phosphate (R01512, EC 2.7.2.3). Catalysed by phosphoglycerate kinase: PGK1 (120224157), PGK2 (120224641).
3-Phospho-D-glycerate <=> 3-Phosphonooxypyruvate. 3-Phospho-D-glycerate + NAD+ <=> 3-Phosphonooxypyruvate + NADH + H+ (R01513, EC 1.1.1.95). Catalysed by D-3-phosphoglycerate dehydrogenase / 2-oxoglutarate reductase: PHGDH (120247649).
L-Serine <=> Pyruvate. L-Serine <=> Pyruvate + Ammonia (R00220, EC 4.3.1.17, 4.3.1.19). Catalysed by L-serine/L-threonine ammonia-lyase: SDSL (120241609), SDS (120245972).
L-Serine <=> O-Phospho-L-serine. O-Phospho-L-serine + H2O <=> L-Serine + Orthophosphate (R00582, EC 3.1.3.3). Catalysed by phosphoserine phosphatase: PSPH (120235657).
O-Phospho-L-serine <=> 3-Phosphonooxypyruvate. O-Phospho-L-serine + 2-Oxoglutarate <=> 3-Phosphonooxypyruvate + L-Glutamate (R04173, EC 2.6.1.52). Catalysed by phosphoserine aminotransferase: 120238456.
L-Serine <=> L-Cysteine. L-Serine + Hydrogen sulfide <=> L-Cysteine + H2O (R00891, EC 4.2.1.22). Catalysed by cystathionine beta-synthase: CBS (120240665).
L-Serine <=> L-Cystathionine. L-Serine + L-Homocysteine <=> L-Cystathionine + H2O (R01290, EC 4.2.1.22). Catalysed by cystathionine beta-synthase: CBS.
L-Cystathionine <=> L-Cysteine. L-Cystathionine + H2O <=> L-Cysteine + Ammonia + 2-Oxobutanoate (R01001, EC 4.4.1.1). Catalysed by cystathionine gamma-lyase: CTH (120220256).
L-Cystathionine <=> L-Homocysteine. L-Cystathionine + H2O <=> L-Homocysteine + Ammonia + Pyruvate (R01286, EC 4.4.1.13). Catalysed by kynurenine---oxoglutarate transaminase / cysteine-S-conjugate beta-lyase / glutamine---phenylpyruvate transaminase: KYAT3 (120219764), KYAT1 (120230186).
L-Homocysteine <=> L-Methionine. 5-Methyltetrahydrofolate + L-Homocysteine <=> Tetrahydrofolate + L-Methionine (R00946, EC 2.1.1.13). Catalysed by 5-methyltetrahydrofolate--homocysteine methyltransferase: MTR (120241815).
2-Oxo-5-methylthiopentanoic acid <=> Homomethionine. 2-Oxo-5-methylthiopentanoic acid + L-Amino acid <=> Homomethionine + 2-Oxo acid (R08622, EC 2.6.1.-). Catalysed by branched-chain amino acid aminotransferase: BCAT1, BCAT2.
L-Homocysteine <=> L-Methionine. Betaine + L-Homocysteine <=> N,N-Dimethylglycine + L-Methionine (R02821, EC 2.1.1.5). Catalysed by betaine-homocysteine S-methyltransferase: BHMT (120242011).
L-Homocysteine <=> L-Methionine. S-Methyl-L-methionine + L-Homocysteine <=> 2 L-Methionine (R11063, EC 2.1.1.10). Catalysed by homocysteine S-methyltransferase: BHMT2 (120242012).
D-Glycerate <=> 2-Phospho-D-glycerate. D-Glycerate + ATP <=> 2-Phospho-D-glycerate + ADP (R08572, EC 2.7.1.165). Catalysed by glycerate 2-kinase: GLYCTK (120239443).
2-Phospho-D-glycerate <=> Phosphoenolpyruvate. 2-Phospho-D-glycerate <=> Phosphoenolpyruvate + H2O (R00658, EC 4.2.1.11). Catalysed by enolase 1/2/3: ENO2 (120220447), ENO1 (120233614), ENO3 (120246889); enolase 4: ENO4 (120235168).
2-Phospho-D-glycerate <=> 3-Phospho-D-glycerate (R01518, EC 5.4.2.11). Catalysed by 2,3-bisphosphoglycerate-dependent phosphoglycerate mutase: PGAM1 (120230609), PGAM2 (120238896); bisphosphoglycerate/phosphoglycerate mutase: BPGM (120238873).
Ammonia <=> L-Glutamine. L-Glutamine + H2O <=> L-Glutamate + Ammonia (R00256, EC 3.5.1.2, 6.3.5.5). Catalysed by glutaminase: GLS2 (120219931), GLS (120233449); carbamoyl-phosphate synthase / aspartate carbamoyltransferase / dihydroorotase: CAD.
L-Proline <=> (S)-1-Pyrroline-5-carboxylate. L-Proline + NAD+ <=> (S)-1-Pyrroline-5-carboxylate + NADH + H+ (R01248, EC 1.5.1.2). Catalysed by pyrroline-5-carboxylate reductase: PYCR1 (120228069), PYCR2 (120234118), PYCR3 (120246528).
L-Proline <=> (S)-1-Pyrroline-5-carboxylate. L-Proline + NADP+ <=> (S)-1-Pyrroline-5-carboxylate + NADPH + H+ (R01251, EC 1.5.1.2). Catalysed by pyrroline-5-carboxylate reductase: PYCR1, PYCR2, PYCR3.
L-Proline <=> (S)-1-Pyrroline-5-carboxylate. L-Proline + Quinone <=> (S)-1-Pyrroline-5-carboxylate + Hydroquinone (R01253, EC 1.5.5.2). Catalysed by proline dehydrogenase: 120238852.
ATP + Glycerol <=> ADP + sn-Glycerol 3-phosphate (R00847, EC 2.7.1.30). Catalysed by glycerol kinase: 120220540, GK (120242816).
ATP + Glycerone <=> ADP + Glycerone phosphate (R01011, EC 2.7.1.29). Catalysed by triose/dihydroxyacetone kinase / FAD-AMP lyase (cyclizing): TKFC (120246156).
ADP <=> ATP. ATP + H2O <=> ADP + Orthophosphate (R00086, EC 3.6.1.15, 3.6.1.5, 3.6.1.-). Catalysed by adenosinetriphosphatase: ENTPD2 (120226437); apyrase: ENTPD8 (120222785), ENTPD1 (120230583), ENTPD3 (120235101); nucleoside-triphosphatase: NTPCR (120242872).
ATP + 1-Acylglycerol <=> ADP + 1-Acyl-sn-glycerol 3-phosphate (R02757, EC 2.7.1.94). Catalysed by acylglycerol kinase: AGK (120233001).
Links 1-Acylglycerol and Glycerol. 1-Acylglycerol + H2O <=> Glycerol + Fatty acid (R01351, EC 3.1.1.23). Catalysed by acylglycerol lipase: MGLL (120242724); abhydrolase domain-containing protein 16A: ABHD16A (120221937).
Links Glycerol and D-Glyceraldehyde. Glycerol + NAD+ <=> D-Glyceraldehyde + NADH + H+ (R01036, EC 1.1.1.21). Catalysed by aldehyde reductase: AKR1B1 (120238890).
Links D-Glyceraldehyde and D-Glycerate. D-Glyceraldehyde + NAD+ + H2O <=> D-Glycerate + NADH + H+ (R01752, EC 1.2.1.3). Catalysed by aldehyde dehydrogenase (NAD+): ALDH3A2, ALDH1B1, ALDH2, ALDH16A1; aldehyde dehydrogenase family 9 member A1: ALDH9A1; aldehyde dehydrogenase family 7 member A1: ALDH7A1.
Links Glycerol and Triacylglycerol. Glycerol + Fatty acid <=> Triacylglycerol (R01350, EC 3.1.1.34). Catalysed by lipoprotein lipase: LPL (120234031).
Links Triacylglycerol and 1,2-Diacyl-sn-glycerol. Triacylglycerol + H2O <=> 1,2-Diacyl-sn-glycerol + Fatty acid (R02250, EC 3.1.1.3). Catalysed by bile salt-stimulated lipase: CEL (120230164); patatin-like phospholipase domain-containing protein 3: PNPLA3 (120234936); pancreatic triacylglycerol lipase: PNLIP (120235165); pancreatic lipase-related protein 1: PNLIPRP1 (120235171); pancreatic lipase-related protein 2: 120235167; pancreatic lipase-related protein 3: PNLIPRP3 (120235176); gastric triacylglycerol lipase: LIPF (120225110); patatin-like phospholipase domain-containing protein 2: PNPLA2 (120223431); hepatic triacylglycerol lipase: LIPC (120230840); endothelial lipase: LIPG (120229721).
1,2-Diacyl-sn-glycerol <=> Phosphatidate. Phosphatidate + H2O <=> 1,2-Diacyl-sn-glycerol + Orthophosphate (R02239, EC 3.1.3.4). Catalysed by phospholipid phosphatase: PLPP3 (120235544), PLPP1 (120239969), PLPP2 (120242417); phosphatidate phosphatase LPIN: LPIN3 (120228626), LPIN1 (120231135), LPIN2 (120239082); diacylglycerol diphosphate phosphatase / phosphatidate phosphatase: PLPP5 (120238668), PLPP4 (120244105).
Phosphatidylserine <=> Phosphatidylethanolamine. Phosphatidylserine <=> Phosphatidylethanolamine + CO2 (R02055, EC 4.1.1.65). Catalysed by phosphatidylserine decarboxylase: PISD (120227843).
Phosphatidylethanolamine <=> Phosphatidate. Phosphatidylethanolamine + H2O <=> Ethanolamine + Phosphatidate (R02051, EC 3.1.4.4). Catalysed by phospholipase D1/2: PLD2 (120226705), PLD1 (120234597); phospholipase D3/4: PLD3 (120242275), PLD4 (120247763).
Phosphatidate <=> CDP-diacylglycerol. CTP + Phosphatidate <=> Diphosphate + CDP-diacylglycerol (R01799, EC 2.7.7.41). Catalysed by phosphatidate cytidylyltransferase: CDS1 (120220079), CDS2 (120226198).
Phosphatidylcholine <=> Phosphatidate. Phosphatidylcholine + H2O <=> Phosphatidate + Choline (R01310, EC 3.1.4.4). Catalysed by phospholipase D1/2: PLD2, PLD1; phospholipase D3/4: PLD3, PLD4.
Phosphatidate <=> 1-Acyl-sn-glycerol 3-phosphate. Phosphatidate + CoA <=> 1-Acyl-sn-glycerol 3-phosphate + Acyl-CoA (R02241, EC 2.3.1.51). Catalysed by lysophosphatidate acyltransferase: AGPAT1 (120221860), AGPAT2 (120221961); lysocardiolipin and lysophospholipid acyltransferase: LCLAT1 (120235908); lysophospholipid acyltransferase 1/2: MBOAT2 (120231126), MBOAT1 (120235255); lysophosphatidic acid acyltransferase / lysophosphatidylinositol acyltransferase: AGPAT4 (120224268), AGPAT3 (120240656); lysophosphatidiate acyltransferase: AGPAT5 (120221658).
1,2-Diacyl-sn-glycerol <=> Phosphatidate. ATP + 1,2-Diacyl-sn-glycerol <=> ADP + Phosphatidate (R02240, EC 2.7.1.107). Catalysed by diacylglycerol kinase (ATP): DGKA (120219924), DGKQ (120222523), DGKK (120223134), 120223374, DGKZ (120228490), DGKI (120232960), DGKD (120233336), DGKE (120237726), DGKG (120238121), DGKH (120248652).
Links Triacylglycerol and 1,2-Diacyl-sn-glycerol. Triacylglycerol + CoA <=> 1,2-Diacyl-sn-glycerol + Acyl-CoA (R02251, EC 2.3.1.20). Catalysed by diacylglycerol O-acyltransferase 1: DGAT1 (120246564); diacylglycerol O-acyltransferase 2: DGAT2 (120229587); 2-acylglycerol O-acyltransferase 3: 120239330, 120239331, 120239335.
Phosphatidylcholine <=> (9Z,12Z,15Z)-Octadecatrienoic acid. Phosphatidylcholine + H2O <=> 1-Acyl-sn-glycero-3-phosphocholine + (9Z,12Z,15Z)-Octadecatrienoic acid (R07859, EC 3.1.1.4). Catalysed by secretory phospholipase A2: PLA2G3 (120227896), PLA2G2F (120229741), 120229754, PLA2G5 (120229818), PLA2G2D (120229820), PLA2G2C (120229829), 120232702, PLA2G12B (120233754), PLA2G12A (120236132), PLA2G1B (120244250); phospholipase B1, membrane-associated: PLB1 (120235903); cytosolic phospholipase A2: PLA2G4B (120232221), PLA2G4E (120232262), PLA2G4D (120232263), PLA2G4F (120232300), PLA2G4A (120248736); calcium-independent phospholipase A2: PLA2G6 (120241143); HRAS-like suppressor 3: 120249171.
Phosphatidylcholine <=> (9Z,12Z,15Z)-Octadecatrienoic acid. Phosphatidylcholine + H2O <=> 2-Acyl-sn-glycero-3-phosphocholine + (9Z,12Z,15Z)-Octadecatrienoic acid (R07860, EC 3.1.1.32). Catalysed by HRAS-like suppressor 3: 120249171.
Phosphatidylethanolamine <=> 1,2-Diacyl-sn-glycerol. Phosphatidylethanolamine + H2O <=> 1,2-Diacyl-sn-glycerol + Ethanolamine phosphate (R02052, EC 3.1.4.62). Catalysed by sphingomyelin synthase / ceramide phosphoethanolamine synthase / phosphatidylethanolamine phospholipase C: SGMS1 (120235951), SGMS2 (120236157); ceramide phosphoethanolamine synthase / phosphatidylethanolamine phospholipase C: SAMD8 (120233745).
Phosphatidylethanolamine <=> Phosphatidyl-N-methylethanolamine. S-Adenosyl-L-methionine + Phosphatidylethanolamine <=> S-Adenosyl-L-homocysteine + Phosphatidyl-N-methylethanolamine (R02056, EC 2.1.1.17). Catalysed by phosphatidylethanolamine/phosphatidyl-N-methylethanolamine N-methyltransferase: PEMT (120228711).
Phosphatidyl-N-methylethanolamine <=> Phosphatidyl-N-dimethylethanolamine. S-Adenosyl-L-methionine + Phosphatidyl-N-methylethanolamine <=> S-Adenosyl-L-homocysteine + Phosphatidyl-N-dimethylethanolamine (R03424, EC 2.1.1.71). Catalysed by phosphatidylethanolamine/phosphatidyl-N-methylethanolamine N-methyltransferase: PEMT.
Phosphatidyl-N-dimethylethanolamine <=> Phosphatidylcholine. S-Adenosyl-L-methionine + Phosphatidyl-N-dimethylethanolamine <=> S-Adenosyl-L-homocysteine + Phosphatidylcholine (R01320, EC 2.1.1.71). Catalysed by phosphatidylethanolamine/phosphatidyl-N-methylethanolamine N-methyltransferase: PEMT.
Phosphatidylethanolamine <=> 1,2-Diacyl-sn-glycerol. CDP-ethanolamine + 1,2-Diacyl-sn-glycerol <=> CMP + Phosphatidylethanolamine (R02057, EC 2.7.8.1). Catalysed by ethanolaminephosphotransferase: SELENOI (120235826); choline/ethanolamine phosphotransferase: CEPT1 (120223485).
Phosphatidylserine <=> Phosphatidylethanolamine. Phosphatidylethanolamine + L-Serine <=> Phosphatidylserine + Ethanolamine (R07376, EC 2.7.8.29). Catalysed by phosphatidylserine synthase 2: PTDSS2 (120223398).
ADP <=> ATP. ATP + NDP <=> ADP + Nucleoside triphosphate (R00331, EC 2.7.4.6). Catalysed by nucleoside-diphosphate kinase: NME4 (120225155), 120229072, NME1 (120229073), NME6 (120229190), NME7 (120238232), NME3 (120241519); adenylate/nucleoside-diphosphate kinase: AK9 (120235200).
L-Ornithine <=> L-Glutamate 5-semialdehyde. L-Ornithine + 2-Oxoglutarate <=> L-Glutamate 5-semialdehyde + L-Glutamate (R00667, EC 2.6.1.13). Catalysed by ornithine--oxo-acid transaminase: OAT (120235546).
L-Glutamate 5-semialdehyde <=> L-Glutamyl 5-phosphate. L-Glutamate 5-semialdehyde + Orthophosphate + NADP+ <=> L-Glutamyl 5-phosphate + NADPH + H+ (R03313, EC 1.2.1.41). Catalysed by delta-1-pyrroline-5-carboxylate synthetase: ALDH18A1.
L-Ornithine <=> Putrescine. L-Ornithine <=> Putrescine + CO2 (R00670, EC 4.1.1.17). Catalysed by ornithine decarboxylase: ODC1 (120231152), 120232918.
N-Methylputrescine <=> 1-Methylpyrrolinium. N-Methylputrescine + Oxygen + H+ <=> 1-Methylpyrrolinium + Hydrogen peroxide + Ammonia (R04027, EC 1.4.3.21). Catalysed by primary-amine oxidase: AOC3, 120227696, 120227699.
S-Adenosylmethioninamine + Putrescine <=> Spermidine. S-Adenosylmethioninamine + Putrescine <=> 5'-Methylthioadenosine + Spermidine (R01920, EC 2.5.1.16). Catalysed by spermidine synthase: SRM (120233591).
sn-Glycerol 3-phosphate <=> Glycerone phosphate. sn-Glycerol 3-phosphate + NAD+ <=> Glycerone phosphate + NADH + H+ (R00842, EC 1.1.1.8). Catalysed by glycerol-3-phosphate dehydrogenase (NAD+): GPD1 (120237935), GPD1L (120243613).
sn-Glycerol 3-phosphate <=> Glycerone phosphate. sn-Glycerol 3-phosphate + FAD <=> Glycerone phosphate + FADH2 (R00848, EC 1.1.5.3). Catalysed by glycerol-3-phosphate dehydrogenase: GPD2 (120245851).
sn-Glycerol 3-phosphate <=> 1-Acyl-sn-glycerol 3-phosphate. sn-Glycerol 3-phosphate + Acyl-CoA <=> 1-Acyl-sn-glycerol 3-phosphate + CoA (R00851, EC 2.3.1.15). Catalysed by glycerol-3-phosphate O-acyltransferase 1/2: GPAT2 (120231577), GPAM (120235344); glycerol-3-phosphate O-acyltransferase 3/4: GPAT4 (120234028), GPAT3 (120246474).
D-Ribulose 5-phosphate <=> D-Xylulose 5-phosphate (R01529, EC 5.1.3.1). Catalysed by ribulose-phosphate 3-epimerase: RPE (120243749).
4-Hydroxy-3-polyprenylbenzoate <=> 3,4-Dihydroxy-5-polyprenylbenzoate. 4-Hydroxy-3-polyprenylbenzoate + 2 Reduced [2Fe-2S] ferredoxin + Oxygen + 2 H+ <=> 3,4-Dihydroxy-5-polyprenylbenzoate + 2 Oxidized [2Fe-2S] ferredoxin + H2O (R08770, EC 1.14.15.45). Catalysed by 4-hydroxy-3-polyprenylbenzoate 5-hydroxylase / 2-methoxy-6-polyprenylphenol 4-hydroxylase: COQ6 (120231967).
3,4-Dihydroxy-5-polyprenylbenzoate <=> 3-Methoxy-4-hydroxy-5-polyprenylbenzoate. 3,4-Dihydroxy-5-polyprenylbenzoate + S-Adenosyl-L-methionine <=> 3-Methoxy-4-hydroxy-5-polyprenylbenzoate + S-Adenosyl-L-homocysteine (R08771, EC 2.1.1.114). Catalysed by polyprenyldihydroxybenzoate methyltransferase / 3-demethylubiquinol 3-O-methyltransferase: COQ3 (120245198).
3-Methoxy-4-hydroxy-5-polyprenylbenzoate <=> 2-Polyprenyl-6-methoxyphenol. 3-Methoxy-4-hydroxy-5-polyprenylbenzoate <=> 2-Polyprenyl-6-methoxyphenol + CO2 (R08772, EC 4.1.1.130). Catalysed by 4-hydroxy-3-methoxy-5-polyprenylbenzoate decarboxylase: COQ4 (120230085).
2-Polyprenyl-6-methoxyphenol <=> 2-Polyprenyl-6-methoxy-1,4-benzoquinone. 2-Polyprenyl-6-methoxyphenol + Oxygen <=> 2-Polyprenyl-6-methoxy-1,4-benzoquinone + H2O (R08773, EC 1.14.13.-). Catalysed by 4-hydroxy-3-polyprenylbenzoate 5-hydroxylase / 2-methoxy-6-polyprenylphenol 4-hydroxylase: COQ6.
2-Polyprenyl-6-methoxy-1,4-benzoquinone <=> 2-Polyprenyl-3-methyl-6-methoxy-1,4-benzoquinone. 2-Polyprenyl-6-methoxy-1,4-benzoquinone + S-Adenosyl-L-methionine <=> 2-Polyprenyl-3-methyl-6-methoxy-1,4-benzoquinone + S-Adenosyl-L-homocysteine (R08774). Catalysed by 2-methoxy-6-polyprenyl-1,4-benzoquinol methylase: COQ5.
2-Polyprenyl-3-methyl-6-methoxy-1,4-benzoquinone <=> 2-Polyprenyl-3-methyl-5-hydroxy-6-methoxy-1,4-benzoquinone. 2-Polyprenyl-3-methyl-6-methoxy-1,4-benzoquinone + Reduced acceptor + Oxygen <=> 2-Polyprenyl-3-methyl-5-hydroxy-6-methoxy-1,4-benzoquinone + Acceptor + H2O (R08775, EC 1.14.13.-). Catalysed by 3-demethoxyubiquinol 3-hydroxylase: COQ7.
2-Polyprenyl-3-methyl-5-hydroxy-6-methoxy-1,4-benzoquinone <=> Ubiquinone. 2-Polyprenyl-3-methyl-5-hydroxy-6-methoxy-1,4-benzoquinone + S-Adenosyl-L-methionine <=> Ubiquinone + S-Adenosyl-L-homocysteine (R08781, EC 2.1.1.64). Catalysed by polyprenyldihydroxybenzoate methyltransferase / 3-demethylubiquinol 3-O-methyltransferase: COQ3.
2-Polyprenyl-3-methyl-6-methoxy-1,4-benzoquinone <=> 2-Polyprenyl-3-methyl-5-hydroxy-6-methoxy-1,4-benzoquinone. 2-Polyprenyl-3-methyl-6-methoxy-1,4-benzoquinone + NADH + Oxygen <=> 2-Polyprenyl-3-methyl-5-hydroxy-6-methoxy-1,4-benzoquinone + NAD+ + H2O (R13408, EC 1.14.13.253). Catalysed by 3-demethoxyubiquinone 3-hydroxylase (NADH): COQ7.
D-Fructose 6-phosphate <=> D-Fructose 1,6-bisphosphate. ATP + D-Fructose 6-phosphate <=> ADP + D-Fructose 1,6-bisphosphate (R00756, EC 2.7.1.11). Catalysed by 6-phosphofructokinase 1: 120237190, PFKM (120239025), PFKL (120240657).
D-Fructose 1,6-bisphosphate <=> Glycerone phosphate + D-Glyceraldehyde 3-phosphate (R01068, EC 4.1.2.13). Catalysed by fructose-bisphosphate aldolase, class I: ALDOB (120227449), ALDOA (120242224), ALDOC (120245415).
D-Glyceraldehyde 3-phosphate <=> Glycerone phosphate (R01015, EC 5.3.1.1). Catalysed by triosephosphate isomerase (TIM): TPI1 (120220437).
D-Glyceraldehyde 3-phosphate <=> 3-Phospho-D-glyceroyl phosphate. D-Glyceraldehyde 3-phosphate + Orthophosphate + NAD+ <=> 3-Phospho-D-glyceroyl phosphate + NADH + H+ (R01061, EC 1.2.1.12). Catalysed by glyceraldehyde 3-phosphate dehydrogenase (phosphorylating): GAPDH (120221149); glyceraldehyde-3-phosphate dehydrogenase (phosphorylating), spermatogenic: GAPDHS (120243486).
D-Glyceraldehyde 3-phosphate + D-Fructose 6-phosphate <=> D-Erythrose 4-phosphate + D-Xylulose 5-phosphate. D-Fructose 6-phosphate + D-Glyceraldehyde 3-phosphate <=> D-Erythrose 4-phosphate + D-Xylulose 5-phosphate (R01067, EC 2.2.1.1). Catalysed by transketolase: TKTL1 (120221700), TKT (120239410), TKTL2 (120239982).
D-Glyceraldehyde 3-phosphate + Sedoheptulose 7-phosphate <=> D-Xylulose 5-phosphate + D-Ribose 5-phosphate. Sedoheptulose 7-phosphate + D-Glyceraldehyde 3-phosphate <=> D-Ribose 5-phosphate + D-Xylulose 5-phosphate (R01641, EC 2.2.1.1). Catalysed by transketolase: TKTL1, TKT, TKTL2.
D-Ribose 5-phosphate <=> 5-Phospho-alpha-D-ribose 1-diphosphate. ATP + D-Ribose 5-phosphate <=> AMP + 5-Phospho-alpha-D-ribose 1-diphosphate (R01049, EC 2.7.6.1). Catalysed by ribose-phosphate pyrophosphokinase: 120225223, PRPS1 (120232674), PRPS2 (120233127).
D-Ribose 5-phosphate <=> D-Ribulose 5-phosphate (R01056, EC 5.3.1.6). Catalysed by ribose 5-phosphate isomerase A: RPIA (120245553).
D-Glyceraldehyde 3-phosphate + Sedoheptulose 7-phosphate <=> D-Erythrose 4-phosphate + D-Fructose 6-phosphate. Sedoheptulose 7-phosphate + D-Glyceraldehyde 3-phosphate <=> D-Erythrose 4-phosphate + D-Fructose 6-phosphate (R08575, EC 2.2.1.2). Catalysed by transaldolase: TALDO1 (120223415).
D-Fructose 6-phosphate <=> D-Fructose 1,6-bisphosphate. D-Fructose 1,6-bisphosphate + H2O <=> D-Fructose 6-phosphate + Orthophosphate (R00762, EC 3.1.3.11). Catalysed by fructose-1,6-bisphosphatase I: FBP1 (120226504), FBP2 (120226505).
L-2-Aminoadipate <=> 2-Oxoadipate. L-2-Aminoadipate + 2-Oxoglutarate <=> 2-Oxoadipate + L-Glutamate (R01939, EC 2.6.1.39). Catalysed by kynurenine/2-aminoadipate aminotransferase: AADAT (120221686).
2-Oxoadipate <=> Glutaryl-CoA. 2-Oxoadipate + CoA + NAD+ <=> Glutaryl-CoA + CO2 + NADH + H+ (R01933, EC 1.2.1.-). Catalysed by dihydrolipoyl dehydrogenase: DLD; 2-oxoglutarate dehydrogenase E2 component (dihydrolipoamide succinyltransferase): DLST; 2-oxoadipate dehydrogenase E1 component: DHTKD1 (120241093).
